# Flagellar assembly - Bacillus subtilis subsp. subtilis BAB-1
KEGG pathway bsy02040
Organism: Bacillus subtilis subsp. subtilis BAB-1 (Prokaryotes > Bacteria > Bacilli > Bacillus)
Projected from a reference pathway through KEGG orthologs, so not all of it need apply to this organism.
Class: Cellular Processes > Cell motility

Genes:
fliE (I653_08325): flagellar hook-basal body protein FliE [K02408]
fliF (I653_08330): flagellar MS-ring protein [K02409]
fliG (I653_08335): flagellar motor switch protein G [K02410]
fliH (I653_08340): flagellar assembly protein H [K02411]
fliI (I653_08345): flagellum-specific ATP synthase [K02412; EC 7.4.2.8]
fliJ (I653_08350): flagellar biosynthesis chaperone [K02413]
I653_08360: flagellar hook-length control protein [K02414]
fliL (I653_08380): flagellar basal body-associated protein FliL [K02415]
fliM (I653_08385): flagellar motor switch protein FliM [K02416]
I653_08390: flagellar motor switch protein [K02417]
I653_08400: flagella biosynthesis protein FliZ [K02418]
fliP (I653_08405): flagellar biosynthesis protein FliP [K02419]
fliQ (I653_08410): flagellar biosynthesis protein FliQ [K02420]
fliR (I653_08415): flagellar biosynthesis protein FliR [K02421]
flhA (I653_08425): flagellar biosynthesis protein FlhA [K02400]
flhB (I653_08420): flagellar biosynthesis protein FlhB [K02401]
flgB (I653_08315): flagellar basal body rod protein FlgB [K02387]
flgC (I653_08320): flagellar basal body rod protein FlgC [K02388]
flgD (I653_08365): flagellar basal body rod modification protein [K02389]
flgG (I653_08370): flagellar basal body rod protein FlgG [K02390]
I653_17780: flagellar basal-body rod protein [K02391]
I653_17775: flagellar hook-basal body protein [K02392]
flgK (I653_17240): flagellar hook-associated protein FlgK [K02396]
flgL (I653_17235): flagellar hook-associated protein FlgL [K02397]
I653_17215: flagellin [K02406]
I653_17100: flagellin [K02406]
fliD (I653_17205): flagellar capping protein [K02407]
fliS (I653_17200): flagellar protein FliS [K02422]
I653_17195: flagellar protein [K02423]
I653_07025: flagellar motor protein MotA [K02556]
I653_14235: flagellar motor protein MotP [K02556]
motB (I653_07020): flagellar motor protein MotB [K02557]
I653_14230: flagellar motor protein MotS [K02557]
I653_17250: anti-sigma factor repressor of sigma(D)-dependent transcription [K02398]
I653_01680: putative ABC transporter [K02424]
I653_01820: hypothetical protein [K02424]
I653_12115: RNA polymerase sigma factor RpoD [K03086]
I653_16620: RNA polymerase sigma-54 factor (sigma-L) [K03092]
I653_08465: RNA polymerase sigma factor SigD [K02405]
